Urea cycle in Escherichia coli CFT073
Subsystem of AGORA2 Escherichia coli CFT073, a genome-scale metabolic model of Escherichia coli CFT073, version 2.01. It holds 8 reactions and 18 genes.

1. N-acetylglutamate synthase (ACGS), EC 2.3.1.1
   Acetyl-CoA + L-glutamate → N-acetyl-L-glutamate(2-) + CoA + H+  (cytosol)
   Genes: 199310.4.3212_1.peg

2. Acetylornithine deacetylase, reversible (ACODAr), EC 3.5.1.14, 3.5.1.16
   N(2)-acetyl-L-ornithine + H2O ⇌ Acetate + Ornithine  (cytosol)
   Genes: 199310.4.2012_10.peg or 199310.4.3022_14.peg or 199310.4.3885_8.peg

3. Glycine Amidinotransferase, Cytosolic (GLYAMDTRc), EC 2.1.4.1
   L-arginine + Glycine ⇌ guanidinoacetic acid + Ornithine  (cytosol)
   Genes: C_RS04300 or C_RS23185 or C_RS00050 or C_RS14200

4. ornithine carbamoyltransferase (OCBT), EC 2.1.3.3
   Carbamoyl phosphate + Ornithine ⇌ L-citrulline + H+ + phosphate  (cytosol)
   Genes: 199310.4.5011_21.peg or 199310.4.5016_21.peg

5. Ornithine Decarboxylase (ORNDC), EC 4.1.1.17
   H+ + Ornithine → CO2 + Putrescine  (cytosol)
   Genes: (WP_000839794.1 or C_RS16870 or WP_001524296.1 or C_RS03655) or (WP_001120722.1 or C_RS16305)

6. Spermidine Synthase (SPMS), EC 2.5.1.16
   S-Adenosylmethioninamine + Putrescine → 5-Methylthioadenosine + H+ + Spermidine  (cytosol)
   Genes: C_RS00705

7. N-acetyl-g-glutamyl-phosphate reductase (AGPR), EC 1.2.1.38
   2-acetamido-5-oxopentanoate + NADP+ + phosphate ⇌ N-acetyl-L-gamma-glutamyl phosphate(3-) + H+ + NADPH  (cytosol)
   Genes: 199310.4.4618_5.peg

8. L-Glutamate 5-Semialdehyde Dehydratase (Spontaneous) (G5SADs)
   L-Glutamate 5-semialdehyde → 1-Pyrroline-5-carboxylate + H2O + H+  (cytosol)

Genes: 199310.4.3212_1.peg, 199310.4.2012_10.peg, 199310.4.3022_14.peg, 199310.4.3885_8.peg, 199310.4.4618_5.peg, C_RS04300, C_RS23185, C_RS00050, C_RS14200, 199310.4.5011_21.peg, 199310.4.5016_21.peg, WP_000839794.1, C_RS16870, WP_001524296.1, C_RS03655, WP_001120722.1, C_RS16305, C_RS00705